Path2Models BMID000000140538: Ascorbate and aldarate metabolism
Organism: Pediococcus pentosaceus (strain ATCC 25745 / 183-1w)
1 reaction and 1 gene.
The model assigns no subsystems; reactions are grouped by the KEGG pathway of their KEGG reaction, so a group may be only a fragment of its pathway. Arrows are two-way because the pipeline did not curate directions.

1. L-ribulose-5-phosphate 4-epimerase, EC 5.1.3.4
   D-xylulose 5-phosphate(2-) <-> L-ribulose 5-phosphate(2-)  (intracellular)
   Genes: MetaCyc_GI4Y_164_MONOMER
   KEGG R05850